One subsystem of Agrobacterium tumefaciens str. C58 SEED model (migp11/consistency-analysis), a genome-scale metabolic model of Agrobacterium fabrum str. C58: 3 reactions and 4 genes.

1. glycine:lipoylprotein oxidoreductase (decarboxylating and, EC 1.4.4.2
   Glycine + H+ + Lipoylprotein → CO2 + S-Aminomethyldihydrolipoylprotein  (cytosol)
   Genes: peg.1869

2. S-aminomethyldihydrolipoylprotein:(6S)-tetrahydrofolate, EC 2.1.2.10
   Tetrahydrofolate + S-Aminomethyldihydrolipoylprotein → NH3 + 5-10-Methylenetetrahydrofolate + Dihydrolipolprotein  (cytosol)
   Genes: peg.1870 and peg.1871

3. dihydrolipoylprotein:NAD+ oxidoreductase, EC 1.8.1.4
   NAD + Dihydrolipolprotein ⇌ NADH + H+ + Lipoylprotein  (cytosol)
   Genes: (peg.1841) or (peg.1869 and peg.1870) or (peg.1870)

Genes: peg.1869, peg.1870, peg.1871, peg.1841

Subsystem: Glycine cleavage system